A KEGG organism pathway
Organism: Sphingopyxis sp. YF1 (Prokaryotes > Bacteria > Alphaproteobacteria > Sphingopyxis)
Projected from a reference pathway through KEGG orthologs, so not all of it need apply to this organism.

## Reactions
* L-Selenocysteine => L-Alanine + Hydrogen selenide. L-Selenocysteine + Reduced acceptor <=> Hydrogen selenide + L-Alanine + Acceptor (R03599, EC 4.4.1.16). Catalysed by cysteine desulfurase / selenocysteine lyase: EAO27_11825.
* Selenate => Adenylyl selenate. ATP + Selenate <=> Diphosphate + Adenylyl selenate (R04929, EC 2.7.7.4). Catalysed by bifunctional enzyme CysN/CysC: cysN (EAO27_07190); sulfate adenylyltransferase subunit 2: cysD (EAO27_07185).
* L-Selenocystathionine => Selenohomocysteine. L-Selenocystathionine + H2O <=> Selenohomocysteine + Ammonia + Pyruvate (R04941, EC 4.4.1.13). Catalysed by cysteine-S-conjugate beta-lyase: metC (EAO27_07450), metC (EAO27_16595).
* Selenohomocysteine => L-Selenomethionine. Selenohomocysteine + 5-Methyltetrahydropteroyltri-L-glutamate <=> L-Selenomethionine + Tetrahydropteroyltri-L-glutamate (R09365, EC 2.1.1.13, 2.1.1.14). Catalysed by 5-methyltetrahydrofolate--homocysteine methyltransferase: metH (EAO27_14355), EAO27_14365; 5-methyltetrahydropteroyltriglutamate--homocysteine methyltransferase: EAO27_09120.
* L-Selenomethionine => Methaneselenol. L-Selenomethionine + H2O <=> Methaneselenol + Ammonia + 2-Oxobutanoate (R04770, EC 4.4.1.11). Catalysed by methionine-gamma-lyase: EAO27_12305.
* L-Selenomethionine => Selenomethionyl-tRNA(Met). ATP + L-Selenomethionine + tRNA(Met) <=> AMP + Diphosphate + Selenomethionyl-tRNA(Met) (R04773, EC 6.1.1.10). Catalysed by methionyl-tRNA synthetase: EAO27_08305.
* Selenite => Hydrogen selenide. Hydrogen selenide + 3 NADP+ + 3 H2O <=> Selenite + 3 NADPH + 5 H+ (R03596, EC 1.8.1.9). Catalysed by thioredoxin reductase (NADPH): trxB (EAO27_03660), EAO27_05605.
* Methylselenic acid => Methaneselenol. 2 NADPH + 2 H+ + Methylselenic acid <=> 2 NADP+ + 2 H2O + Methaneselenol (R09372, EC 1.8.1.9). Catalysed by thioredoxin reductase (NADPH): trxB, EAO27_05605.

Name of this pathway: Selenocompound metabolism - Sphingopyxis sp. YF1
KEGG pathway spyf00450
Class: Metabolism > Metabolism of other amino acids
